Biotin metabolism - Aquimarina sp. AD10
KEGG pathway aqd00780
Organism: Aquimarina sp. AD10 (Prokaryotes > Bacteria > Bacteroidota > Aquimarina)
Genes are placed on KEGG's reference pathway by orthology. The organism may not use every step.
Only part of this genome's gene assignments is listed here.
Class: Metabolism > Metabolism of cofactors and vitamins

Biotin (vitamin H or vitamin B7) is the essential cofactor of biotin-dependent carboxylases, such as pyruvate carboxylase and acetyl-CoA carboxylase. Mammals cannot synthesize biotin, while in bacteria, fungi, and plants it is synthesized from pimelate thioester through different pathways. In E. coli and many organisms, pimelate thioester is derived from malonyl-ACP. The pathway starts with the methylation to malonyl-ACP methyl ester, followed by the fatty acid chain elongation cycle to form pimeloyl-ACP methyl ester, which is then demethylated to form pimeloyl-ACP. Pimeloyl-ACP is converted to biotin through the final four steps in the biotin bicyclic ring assembly, which are conserved among biotin-producing organisms. In B. subtilis, biotin is derived from pimeloyl-ACP formed by oxidative cleavage of long-chain acyl-ACPs. Some bacteria synthesize biotin from pimeloyl-CoA derived from pimelate. Biotin is covalently attached to biotin-dependent carboxylase by biotin protein ligase, also known as holocarboxylase synthase in mammals, to form an active holocarboxylase. After degradation of the biotinylated carboxylase into biocytin, it is further degraded by biotinidase to release free biotin, which is recycled in holocarboxylase synthesis. Biotin is catabolized by beta-oxidation of the valeric acid side chain or oxidation of sulfur in the heterocyclic ring.

## Biotin biosynthesis, pimeloyl-ACP/CoA => biotin (module M00123, complete in this genome)
(1) Pimeloyl-[acyl-carrier protein] => 8-Amino-7-oxononanoate. Pimeloyl-[acyl-carrier protein] + L-Alanine <=> 8-Amino-7-oxononanoate + Acyl-carrier protein + CO2 (R10124, EC 2.3.1.47). Catalysed by 8-amino-7-oxononanoate synthase: D1816_17850.
(2) New starting compound: Pimeloyl-CoA => 8-Amino-7-oxononanoate. Pimeloyl-CoA + L-Alanine <=> 8-Amino-7-oxononanoate + CoA + CO2 (R03210, EC 2.3.1.47). Catalysed by 8-amino-7-oxononanoate synthase: D1816_17850.
(3) 8-Amino-7-oxononanoate => 7,8-Diaminononanoate. S-Adenosyl-L-methionine + 8-Amino-7-oxononanoate <=> S-Adenosyl-4-methylthio-2-oxobutanoate + 7,8-Diaminononanoate (R03231, EC 2.6.1.62). Catalysed by adenosylmethionine---8-amino-7-oxononanoate aminotransferase: bioA (D1816_17865).
(4) 7,8-Diaminononanoate => Dethiobiotin. ATP + 7,8-Diaminononanoate + CO2 <=> ADP + Orthophosphate + Dethiobiotin (R03182, EC 6.3.3.3). Catalysed by dethiobiotin synthetase: bioD (D1816_17855).
(5) Dethiobiotin => Biotin. Dethiobiotin + Sulfur donor + 2 S-Adenosyl-L-methionine + 2 e- + 2 H+ <=> Biotin + 2 L-Methionine + 2 5'-Deoxyadenosine (R01078, EC 2.8.1.6). Catalysed by biotin synthase: bioB (D1816_17885).

## Further reactions
  3-Ketoglutaryl-[acp] methyl ester => 3-Hydroxyglutaryl-[acp] methyl ester. 3-Ketoglutaryl-[acp] methyl ester + NADPH + H+ <=> 3-Hydroxyglutaryl-[acp] methyl ester + NADP+ (R10116, EC 1.1.1.100). Catalysed by 3-oxoacyl-[acyl-carrier protein] reductase: D1816_04710.
  3-Ketopimeloyl-[acp] methyl ester => 3-Hydroxypimeloyl-[acp] methyl ester. 3-Ketopimeloyl-[acp] methyl ester + NADPH + H+ <=> 3-Hydroxypimeloyl-[acp] methyl ester + NADP+ (R10120, EC 1.1.1.100). Catalysed by 3-oxoacyl-[acyl-carrier protein] reductase: D1816_04710.
  8-Amino-7-(carboxyamino)nonanoate => Dethiobiotin. 8-Amino-7-(carboxyamino)nonanoate + ATP <=> Dethiobiotin + ADP + Orthophosphate (R12934, EC 6.3.3.3). Catalysed by dethiobiotin synthetase: bioD.

## Modules complete in this genome
  Biotin biosynthesis, pimeloyl-ACP/CoA => biotin (M00123)
